# Fatty acid metabolism - Helicobacter pylori 83
KEGG pathway hpx01212
Organism: Helicobacter pylori 83 (Prokaryotes > Bacteria > Campylobacterota > Helicobacter)
Genes are placed on KEGG's reference pathway by orthology. The organism may not use every step.
Class: Pathway map

Fatty acid biosynthesis, elongation (module M00083, complete in this genome)
1. Acetyl-[acyl-carrier protein] + Malonyl-[acyl-carrier protein] => Acetoacetyl-[acp]. Acetyl-[acyl-carrier protein] + Malonyl-[acyl-carrier protein] <=> Acetoacetyl-[acp] + CO2 + Acyl-carrier protein (R04355, EC 2.3.1.179). Catalysed by 3-oxoacyl-[acyl-carrier-protein] synthase II: fabF (HMPREF0462_0857).
2. Acetoacetyl-[acp] => (3R)-3-Hydroxybutanoyl-[acyl-carrier protein]. (3R)-3-Hydroxybutanoyl-[acyl-carrier protein] + NADP+ <=> Acetoacetyl-[acp] + NADPH + H+ (R04533, EC 1.1.1.100). Catalysed by 3-oxoacyl-[acyl-carrier protein] reductase: fabG (HMPREF0462_0855).
3. (3R)-3-Hydroxybutanoyl-[acyl-carrier protein] => But-2-enoyl-[acyl-carrier protein]. (3R)-3-Hydroxybutanoyl-[acyl-carrier protein] <=> But-2-enoyl-[acyl-carrier protein] + H2O (R04428, EC 4.2.1.59). Catalysed by 3-hydroxyacyl-[acyl-carrier-protein] dehydratase: fabZ (HMPREF0462_0032).
4. But-2-enoyl-[acyl-carrier protein] => Butyryl-[acp]. Butyryl-[acp] + NAD+ <=> But-2-enoyl-[acyl-carrier protein] + NADH + H+ (R04429, EC 1.3.1.9). Catalysed by enoyl-[acyl-carrier protein] reductase I: HMPREF0462_0248. Alternatively: Butyryl-[acp] + NADP+ <=> But-2-enoyl-[acyl-carrier protein] + NADPH + H+ (R04430, EC 1.3.1.10). Catalysed by enoyl-[acyl-carrier protein] reductase I: HMPREF0462_0248.
5. Butyryl-[acp] + Malonyl-[acyl-carrier protein] => 3-Oxohexanoyl-[acp]. Butyryl-[acp] + Malonyl-[acyl-carrier protein] <=> 3-Oxohexanoyl-[acp] + CO2 + Acyl-carrier protein (R04952, EC 2.3.1.179). Catalysed by 3-oxoacyl-[acyl-carrier-protein] synthase II: fabF.
6. 3-Oxohexanoyl-[acp] => (3R)-3-Hydroxyhexanoyl-[acyl-carrier protein]. (3R)-3-Hydroxyhexanoyl-[acyl-carrier protein] + NADP+ <=> 3-Oxohexanoyl-[acp] + NADPH + H+ (R04953, EC 1.1.1.100). Catalysed by 3-oxoacyl-[acyl-carrier protein] reductase: fabG.
7. (3R)-3-Hydroxyhexanoyl-[acyl-carrier protein] => trans-Hex-2-enoyl-[acp]. (3R)-3-Hydroxyhexanoyl-[acyl-carrier protein] <=> trans-Hex-2-enoyl-[acp] + H2O (R04954, EC 4.2.1.59). Catalysed by 3-hydroxyacyl-[acyl-carrier-protein] dehydratase: fabZ.
8. trans-Hex-2-enoyl-[acp] => Hexanoyl-[acp]. Hexanoyl-[acp] + NAD+ <=> trans-Hex-2-enoyl-[acp] + NADH + H+ (R04955, EC 1.3.1.9). Catalysed by enoyl-[acyl-carrier protein] reductase I: HMPREF0462_0248. Alternatively: Hexanoyl-[acp] + NADP+ <=> trans-Hex-2-enoyl-[acp] + NADPH + H+ (R04956, EC 1.3.1.10). Catalysed by enoyl-[acyl-carrier protein] reductase I: HMPREF0462_0248.
9. Hexanoyl-[acp] + Malonyl-[acyl-carrier protein] => 3-Oxooctanoyl-[acp]. Hexanoyl-[acp] + Malonyl-[acyl-carrier protein] <=> 3-Oxooctanoyl-[acp] + CO2 + Acyl-carrier protein (R04957, EC 2.3.1.179). Catalysed by 3-oxoacyl-[acyl-carrier-protein] synthase II: fabF.
10. 3-Oxooctanoyl-[acp] => (3R)-3-Hydroxyoctanoyl-[acyl-carrier protein]. (3R)-3-Hydroxyoctanoyl-[acyl-carrier protein] + NADP+ <=> 3-Oxooctanoyl-[acp] + NADPH + H+ (R04536, EC 1.1.1.100). Catalysed by 3-oxoacyl-[acyl-carrier protein] reductase: fabG.
11. (3R)-3-Hydroxyoctanoyl-[acyl-carrier protein] => trans-Oct-2-enoyl-[acp]. (3R)-3-Hydroxyoctanoyl-[acyl-carrier protein] <=> trans-Oct-2-enoyl-[acp] + H2O (R04537, EC 4.2.1.59). Catalysed by 3-hydroxyacyl-[acyl-carrier-protein] dehydratase: fabZ.
12. trans-Oct-2-enoyl-[acp] => Octanoyl-[acp]. Octanoyl-[acp] + NAD+ <=> trans-Oct-2-enoyl-[acp] + NADH + H+ (R04958, EC 1.3.1.9). Catalysed by enoyl-[acyl-carrier protein] reductase I: HMPREF0462_0248. Alternatively: Octanoyl-[acp] + NADP+ <=> trans-Oct-2-enoyl-[acp] + NADPH + H+ (R04959, EC 1.3.1.10). Catalysed by enoyl-[acyl-carrier protein] reductase I: HMPREF0462_0248.
13. Octanoyl-[acp] + Malonyl-[acyl-carrier protein] => 3-Oxodecanoyl-[acp]. Octanoyl-[acp] + Malonyl-[acyl-carrier protein] <=> 3-Oxodecanoyl-[acp] + CO2 + Acyl-carrier protein (R04960, EC 2.3.1.179). Catalysed by 3-oxoacyl-[acyl-carrier-protein] synthase II: fabF.
14. 3-Oxodecanoyl-[acp] => (3R)-3-Hydroxydecanoyl-[acyl-carrier protein]. (3R)-3-Hydroxydecanoyl-[acyl-carrier protein] + NADP+ <=> 3-Oxodecanoyl-[acp] + NADPH (R04534, EC 1.1.1.100). Catalysed by 3-oxoacyl-[acyl-carrier protein] reductase: fabG.
15. (3R)-3-Hydroxydecanoyl-[acyl-carrier protein] => trans-Dec-2-enoyl-[acp]. (3R)-3-Hydroxydecanoyl-[acyl-carrier protein] <=> trans-Dec-2-enoyl-[acp] + H2O (R04535, EC 4.2.1.59). Catalysed by 3-hydroxyacyl-[acyl-carrier-protein] dehydratase: fabZ.
16. trans-Dec-2-enoyl-[acp] => Decanoyl-[acp]. Decanoyl-[acp] + NAD+ <=> trans-Dec-2-enoyl-[acp] + NADH + H+ (R04961, EC 1.3.1.9). Catalysed by enoyl-[acyl-carrier protein] reductase I: HMPREF0462_0248. Alternatively: Decanoyl-[acp] + NADP+ <=> trans-Dec-2-enoyl-[acp] + NADPH + H+ (R04962, EC 1.3.1.10). Catalysed by enoyl-[acyl-carrier protein] reductase I: HMPREF0462_0248.
17. Decanoyl-[acp] + Malonyl-[acyl-carrier protein] => 3-Oxododecanoyl-[acp]. Decanoyl-[acp] + Malonyl-[acyl-carrier protein] <=> 3-Oxododecanoyl-[acp] + CO2 + Acyl-carrier protein (R04963, EC 2.3.1.179). Catalysed by 3-oxoacyl-[acyl-carrier-protein] synthase II: fabF.
18. 3-Oxododecanoyl-[acp] => (3R)-3-Hydroxydodecanoyl-[acyl-carrier protein]. (3R)-3-Hydroxydodecanoyl-[acyl-carrier protein] + NADP+ <=> 3-Oxododecanoyl-[acp] + NADPH + H+ (R04964, EC 1.1.1.100). Catalysed by 3-oxoacyl-[acyl-carrier protein] reductase: fabG.
19. (3R)-3-Hydroxydodecanoyl-[acyl-carrier protein] => trans-Dodec-2-enoyl-[acp]. (3R)-3-Hydroxydodecanoyl-[acyl-carrier protein] <=> trans-Dodec-2-enoyl-[acp] + H2O (R04965, EC 4.2.1.59). Catalysed by 3-hydroxyacyl-[acyl-carrier-protein] dehydratase: fabZ.
20. trans-Dodec-2-enoyl-[acp] => Dodecanoyl-[acyl-carrier protein]. Dodecanoyl-[acyl-carrier protein] + NAD+ <=> trans-Dodec-2-enoyl-[acp] + NADH + H+ (R04724, EC 1.3.1.9). Catalysed by enoyl-[acyl-carrier protein] reductase I: HMPREF0462_0248. Alternatively: Dodecanoyl-[acyl-carrier protein] + NADP+ <=> trans-Dodec-2-enoyl-[acp] + NADPH + H+ (R04725, EC 1.3.1.10). Catalysed by enoyl-[acyl-carrier protein] reductase I: HMPREF0462_0248.
21. Dodecanoyl-[acyl-carrier protein] + Malonyl-[acyl-carrier protein] => 3-Oxotetradecanoyl-[acp]. Dodecanoyl-[acyl-carrier protein] + Malonyl-[acyl-carrier protein] <=> 3-Oxotetradecanoyl-[acp] + CO2 + Acyl-carrier protein (R04726, EC 2.3.1.179). Catalysed by 3-oxoacyl-[acyl-carrier-protein] synthase II: fabF.
22. 3-Oxotetradecanoyl-[acp] => (3R)-3-Hydroxytetradecanoyl-[acyl-carrier protein]. (3R)-3-Hydroxytetradecanoyl-[acyl-carrier protein] + NADP+ <=> 3-Oxotetradecanoyl-[acp] + NADPH + H+ (R04566, EC 1.1.1.100). Catalysed by 3-oxoacyl-[acyl-carrier protein] reductase: fabG.
23. (3R)-3-Hydroxytetradecanoyl-[acyl-carrier protein] => trans-Tetradec-2-enoyl-[acp]. (3R)-3-Hydroxytetradecanoyl-[acyl-carrier protein] <=> trans-Tetradec-2-enoyl-[acp] + H2O (R04568, EC 4.2.1.59). Catalysed by 3-hydroxyacyl-[acyl-carrier-protein] dehydratase: fabZ.
24. trans-Tetradec-2-enoyl-[acp] => Tetradecanoyl-[acp]. Tetradecanoyl-[acp] + NAD+ <=> trans-Tetradec-2-enoyl-[acp] + NADH + H+ (R04966, EC 1.3.1.9). Catalysed by enoyl-[acyl-carrier protein] reductase I: HMPREF0462_0248. Alternatively: Tetradecanoyl-[acp] + NADP+ <=> trans-Tetradec-2-enoyl-[acp] + NADPH + H+ (R04967, EC 1.3.1.10). Catalysed by enoyl-[acyl-carrier protein] reductase I: HMPREF0462_0248.
25. Tetradecanoyl-[acp] + Malonyl-[acyl-carrier protein] => 3-Oxohexadecanoyl-[acp]. Tetradecanoyl-[acp] + Malonyl-[acyl-carrier protein] <=> 3-Oxohexadecanoyl-[acp] + CO2 + Acyl-carrier protein (R04968, EC 2.3.1.179). Catalysed by 3-oxoacyl-[acyl-carrier-protein] synthase II: fabF.
26. 3-Oxohexadecanoyl-[acp] => (3R)-3-Hydroxypalmitoyl-[acyl-carrier protein]. (3R)-3-Hydroxypalmitoyl-[acyl-carrier protein] + NADP+ <=> 3-Oxohexadecanoyl-[acp] + NADPH + H+ (R04543, EC 1.1.1.100). Catalysed by 3-oxoacyl-[acyl-carrier protein] reductase: fabG.
27. (3R)-3-Hydroxypalmitoyl-[acyl-carrier protein] => trans-Hexadec-2-enoyl-[acp]. (3R)-3-Hydroxypalmitoyl-[acyl-carrier protein] <=> trans-Hexadec-2-enoyl-[acp] + H2O (R04544, EC 4.2.1.59). Catalysed by 3-hydroxyacyl-[acyl-carrier-protein] dehydratase: fabZ.
28. trans-Hexadec-2-enoyl-[acp] => Hexadecanoyl-[acp]. Hexadecanoyl-[acp] + NAD+ <=> trans-Hexadec-2-enoyl-[acp] + NADH + H+ (R04969, EC 1.3.1.9). Catalysed by enoyl-[acyl-carrier protein] reductase I: HMPREF0462_0248. Alternatively: Hexadecanoyl-[acp] + NADP+ <=> trans-Hexadec-2-enoyl-[acp] + NADPH + H+ (R04970, EC 1.3.1.10). Catalysed by enoyl-[acyl-carrier protein] reductase I: HMPREF0462_0248.

Fatty acid biosynthesis, initiation (module M00082, complete in this genome)
1. Acetyl-CoA => Malonyl-CoA. ATP + Acetyl-CoA + HCO3- <=> ADP + Orthophosphate + Malonyl-CoA (R00742, EC 6.4.1.2). Catalysed by acetyl-CoA carboxylase, biotin carboxylase subunit: accC (HMPREF0462_1098); acetyl-CoA carboxylase carboxyl transferase subunit alpha: accA (HMPREF0462_0858); acetyl-CoA carboxylase carboxyl transferase subunit beta: accD (HMPREF0462_1004); acetyl-CoA carboxylase biotin carboxyl carrier protein: accB (HMPREF0462_1097).
2. Malonyl-CoA => Malonyl-[acyl-carrier protein]. Malonyl-CoA + Acyl-carrier protein <=> CoA + Malonyl-[acyl-carrier protein] (R01626, EC 2.3.1.39). Catalysed by [acyl-carrier-protein] S-malonyltransferase: fabD (HMPREF0462_0143).
3. From the substrate of step 1: Acetyl-CoA => Acetyl-[acyl-carrier protein]. Reaction R01624. No gene is listed for this step.
4. Acetyl-[acyl-carrier protein] + Malonyl-[acyl-carrier protein] => Acetoacetyl-[acp]. Reaction R04355 (fabF), as in step 1 of module M00083.
  Alternative to steps 3-4: Acetyl-CoA + Malonyl-[acyl-carrier protein] => Acetoacetyl-[acp]. Acetyl-CoA + Malonyl-[acyl-carrier protein] <=> Acetoacetyl-[acp] + CoA + CO2 (R10707, EC 2.3.1.180). Catalysed by 3-oxoacyl-[acyl-carrier-protein] synthase III: HMPREF0462_0255.

Further reactions
  3-Oxohexanoyl-CoA <=> Butanoyl-CoA + Acetyl-CoA. Acetyl-CoA + Butanoyl-CoA <=> CoA + 3-Oxohexanoyl-CoA (R01177, EC 2.3.1.9). Catalysed by acetyl-CoA C-acetyltransferase: HMPREF0462_0751.
  Acetoacetyl-CoA <=> Acetyl-CoA. 2 Acetyl-CoA <=> CoA + Acetoacetyl-CoA (R00238, EC 2.3.1.9). Catalysed by acetyl-CoA C-acetyltransferase: HMPREF0462_0751.
  Hexadecanoyl-[acp] => 3-Oxostearoyl-[acp]. Hexadecanoyl-[acp] + Malonyl-[acyl-carrier protein] <=> 3-Oxostearoyl-[acp] + Acyl-carrier protein + CO2 (R07762, EC 2.3.1.179). Catalysed by 3-oxoacyl-[acyl-carrier-protein] synthase II: fabF.
  3-Oxostearoyl-[acp] => (3R)-3-Hydroxyoctadecanoyl-[acyl-carrier protein]. 3-Oxostearoyl-[acp] + NADPH + H+ <=> (3R)-3-Hydroxyoctadecanoyl-[acyl-carrier protein] + NADP+ (R07763, EC 1.1.1.100). Catalysed by 3-oxoacyl-[acyl-carrier protein] reductase: fabG.
  (3R)-3-Hydroxyoctadecanoyl-[acyl-carrier protein] => (2E)-Octadecenoyl-[acp]. (3R)-3-Hydroxyoctadecanoyl-[acyl-carrier protein] <=> (2E)-Octadecenoyl-[acp] + H2O (R07764, EC 2.3.1.-, 4.2.1.-). Catalysed by 3-hydroxyacyl-[acyl-carrier-protein] dehydratase: fabZ.
  (2E)-Octadecenoyl-[acp] => Octadecanoyl-[acyl-carrier protein]. (2E)-Octadecenoyl-[acp] + NADH + H+ <=> Octadecanoyl-[acyl-carrier protein] + NAD+ (R07765, EC 1.3.1.9). Catalysed by enoyl-[acyl-carrier protein] reductase I: HMPREF0462_0248.

Modules complete in this genome
  Fatty acid biosynthesis, initiation (M00082)
  Fatty acid biosynthesis, elongation (M00083)
